AGORA 1.03 Escherichia coli SE11: Fructose and mannose metabolism
Organism: Escherichia coli SE11
18 reactions and 22 genes.

1. D-Fructose 1-Phosphate D-Glyceraldehyde-3-Phosphate-Lyase (FBA2), EC 4.1.2.13
   D-Fructose 1-phosphate <=> Dihydroxyacetone phosphate + D-Glyceraldehyde  (cytosol)
   Genes: 6666666.59080.peg.3407

2. L-fuculose 1-phosphate aldolase (FCLPA), EC 4.1.2.17
   L-Fuculose 1-phosphate <=> Dihydroxyacetone phosphate + (S)-lactaldehyde  (cytosol)
   Genes: 6666666.59080.peg.3273

3. Rhamnulose-1-phosphate aldolase (RMPA), EC 4.1.2.19
   L-Rhamnulose 1-phosphate <=> Dihydroxyacetone phosphate + (S)-lactaldehyde  (cytosol)
   Genes: 6666666.59080.peg.4419

4. L-fucose isomerase (FCI), EC 5.3.1.3
   L-fucose <=> L-fuculose  (cytosol)
   Genes: 6666666.59080.peg.3275

5. L-fuculokinase (FCLK), EC 2.7.1.51
   ATP + L-fuculose => ADP + L-Fuculose 1-phosphate + proton  (cytosol)
   Genes: 6666666.59080.peg.3276

6. Hexokinase (D-Mannose:ATP) (HEX4), EC 2.7.1.1, 2.7.1.7
   ATP + D-Mannose => ADP + proton + D-Mannose 6-phosphate  (cytosol)

7. Mannose-6-Phosphate Isomerase (MAN6PI), EC 5.3.1.8
   D-Mannose 6-phosphate <=> D-Fructose 6-phosphate  (cytosol)
   Genes: 6666666.59080.peg.2507 or 6666666.59080.peg.1900

8. mannitol-1-phosphate 5-dehydrogenase (M1PD), EC 1.1.1.17
   D-Mannitol 1-phosphate + Nicotinamide adenine dinucleotide <=> D-Fructose 6-phosphate + proton + Nicotinamide adenine dinucleotide - reduced  (cytosol)
   Genes: 6666666.59080.peg.4107

9. sorbitol-6-phosphate dehydrogenase (SBTPD), EC 1.1.1.140
   Nicotinamide adenine dinucleotide + D-Sorbitol 6-phosphate <=> D-Fructose 6-phosphate + proton + Nicotinamide adenine dinucleotide - reduced  (cytosol)
   Genes: 6666666.59080.peg.3156

10. Phosphomannomutase (PMANM), EC 5.4.2.8
   D-Mannose 1-phosphate <=> D-Mannose 6-phosphate  (cytosol)
   Genes: 6666666.59080.peg.2506 or 6666666.59080.peg.2492

11. Mannose-1-Phosphate Guanylyltransferase (GDP) (MAN1PT2), EC 2.7.7.22
   GDP + proton + D-Mannose 1-phosphate => GDP-alpha-D-mannose(2-) + hydrogenphosphate  (cytosol)
   Genes: 6666666.59080.peg.2507 or 6666666.59080.peg.2493

12. GDP-D-Mannose Dehydratase (GMAND), EC 4.2.1.47
   GDP-alpha-D-mannose(2-) => GDP-4-dehydro-6-deoxy-alpha-D-mannose(2-) + Water  (cytosol)
   Genes: 6666666.59080.peg.2496 or 6666666.59080.peg.2511

13. GDP-L-Fucose Synthase (GFUCS), EC 1.1.1.271
   GDP-4-dehydro-6-deoxy-alpha-D-mannose(2-) + proton + Nicotinamide adenine dinucleotide phosphate - reduced => GDP-L-fucose(2-) + Nicotinamide adenine dinucleotide phosphate  (cytosol)
   Genes: 6666666.59080.peg.2495 or 6666666.59080.peg.2510

14. L-rhamnose isomerase (RMI), EC 5.3.1.14
   L-Rhamnose <=> L-Rhamnulose  (cytosol)
   Genes: 6666666.59080.peg.4420

15. rhamnulokinase (RMK), EC 2.7.1.5
   ATP + L-Rhamnulose => ADP + proton + L-Rhamnulose 1-phosphate  (cytosol)
   Genes: 6666666.59080.peg.4421

16. D-Sorbitol Dehydrogenase (D-Fructose Producing) (SBTD_D2), EC 1.1.1.14, 1.1.1.15
   Nicotinamide adenine dinucleotide + D-glucitol => D-Fructose + proton + Nicotinamide adenine dinucleotide - reduced  (cytosol)
   Genes: 6666666.59080.peg.4877

17. Hexokinase (D-Fructose:ATP) (HEX7), EC 2.7.1.1, 2.7.1.4
   ATP + D-Fructose => ADP + D-Fructose 6-phosphate + proton  (cytosol)
   Genes: 6666666.59080.peg.2856 or 6666666.59080.peg.4394

18. xylose isomerase (XYLI2), EC 5.3.1.5
   D-glucose <=> D-Fructose  (cytosol)
   Genes: 6666666.59080.peg.4068